# Cysteine and methionine metabolism - Pseudomonas fluorescens UK4
KEGG pathway pfn00270
Organism: Pseudomonas fluorescens UK4 (Prokaryotes > Bacteria > other Gammaproteobacteria > Pseudomonas)
Derived from the reference map by orthology, which does not show that the pathway is active here.
Class: Metabolism > Amino acid metabolism

Cysteine and methionine are sulfur-containing amino acids. Cysteine is synthesized from serine through different pathways in different organism groups. In bacteria and plants, cysteine is converted from serine (via acetylserine) by transfer of hydrogen sulfide. In animals, methionine-derived homocysteine is used as sulfur source and its condensation product with serine (cystathionine) is converted to cysteine. Cysteine is metabolized to pyruvate in multiple routes. Methionine is an essential amino acid, which animals cannot synthesize. In bacteria and plants, methionine is synthesized from aspartate. S-Adenosylmethionine (SAM), synthesized from methionine and ATP, is a methyl group donor in many important transfer reactions including DNA methylation for regulation of gene expression. SAM may also be used to regenerate methionine in the methionine salvage pathway.

Cysteine biosynthesis, serine => cysteine (module M00021, complete in this genome)
Step 1: L-Serine <=> O-Acetyl-L-serine. L-Serine + Acetyl-CoA <=> O-Acetyl-L-serine + CoA (R00586, EC 2.3.1.30). Catalysed by serine O-acetyltransferase: HZ99_08625, HZ99_19345, HZ99_23525.
Step 2: O-Acetyl-L-serine + Hydrogen sulfide => L-Cysteine. O-Acetyl-L-serine + Hydrogen sulfide <=> L-Cysteine + Acetate (R00897, EC 2.5.1.47). Catalysed by cysteine synthase: HZ99_08620, HZ99_25330.

Methionine biosynthesis, aspartate => homoserine => methionine (module M00017, partly present)
Step 1: L-Aspartate => 4-Phospho-L-aspartate. ATP + L-Aspartate <=> ADP + 4-Phospho-L-aspartate (R00480, EC 2.7.2.4). Catalysed by aspartate kinase: HZ99_09865.
Step 2: 4-Phospho-L-aspartate => L-Aspartate 4-semialdehyde. L-Aspartate 4-semialdehyde + Orthophosphate + NADP+ <=> 4-Phospho-L-aspartate + NADPH + H+ (R02291, EC 1.2.1.11). Catalysed by aspartate-semialdehyde dehydrogenase: HZ99_07555.
Step 3: L-Aspartate 4-semialdehyde <=> L-Homoserine. L-Homoserine + NAD+ <=> L-Aspartate 4-semialdehyde + NADH + H+ (R01773, EC 1.1.1.3). Catalysed by homoserine dehydrogenase: HZ99_23865. Alternatively: L-Homoserine + NADP+ <=> L-Aspartate 4-semialdehyde + NADPH + H+ (R01775, EC 1.1.1.3). Catalysed by homoserine dehydrogenase: HZ99_23865.
Step 4: L-Homoserine <=> O-Succinyl-L-homoserine. Succinyl-CoA + L-Homoserine <=> CoA + O-Succinyl-L-homoserine (R01777, EC 2.3.1.46). Catalysed by homoserine O-acetyltransferase/O-succinyltransferase: metX (HZ99_15930).
Step 5: O-Succinyl-L-homoserine => L-Cystathionine. Reaction R03260. No gene is listed for this step.
Step 6: From the product of step 3: L-Homoserine => O-Phospho-L-homoserine. Reaction R01771. No gene is listed for this step.
Step 7: O-Phospho-L-homoserine => L-Cystathionine. Reaction R13363. No gene is listed for this step.
Step 8: L-Cystathionine => L-Homocysteine. L-Cystathionine + H2O <=> L-Homocysteine + Ammonia + Pyruvate (R01286, EC 4.4.1.13). Catalysed by cysteine-S-conjugate beta-lyase: HZ99_04500.
Step 9: L-Homocysteine => L-Methionine. 5-Methyltetrahydrofolate + L-Homocysteine <=> Tetrahydrofolate + L-Methionine (R00946, EC 2.1.1.13). Catalysed by 5-methyltetrahydrofolate--homocysteine methyltransferase: HZ99_04285. Alternatively: 5-Methyltetrahydropteroyltri-L-glutamate + L-Homocysteine <=> Tetrahydropteroyltri-L-glutamate + L-Methionine (R04405, EC 2.1.1.14). Catalysed by 5-methyltetrahydropteroyltriglutamate--homocysteine methyltransferase: HZ99_00810.

Methionine degradation (module M00035, partly present)
Step 1: L-Methionine => S-Adenosyl-L-methionine. Orthophosphate + Diphosphate + S-Adenosyl-L-methionine <=> ATP + L-Methionine + H2O (R00177, EC 2.5.1.6). Catalysed by S-adenosylmethionine synthetase: HZ99_15635.
Step 2: S-Adenosyl-L-methionine => S-Adenosyl-L-homocysteine. Reaction R04858. No gene is listed for this step.
Step 3: S-Adenosyl-L-homocysteine => L-Homocysteine. S-Adenosyl-L-homocysteine + H2O <=> Adenosine + L-Homocysteine (R00192, EC 3.13.2.1). Catalysed by adenosylhomocysteinase: HZ99_15705.
Step 4: L-Serine + L-Homocysteine => L-Cystathionine. Reaction R01290. No gene is listed for this step.

Further reactions
- 5'-Methylthioadenosine => S-Methyl-5-thio-D-ribose 1-phosphate. 5'-Methylthioadenosine + Orthophosphate <=> Adenine + S-Methyl-5-thio-D-ribose 1-phosphate (R01402, EC 2.4.2.28). Catalysed by purine-nucleoside/S-methyl-5'-thioadenosine phosphorylase / adenosine deaminase: HZ99_12890.
- S-Methyl-5-thio-D-ribose 1-phosphate <=> S-Methyl-5-thio-D-ribulose 1-phosphate (R04420, EC 5.3.1.23). Catalysed by methylthioribose-1-phosphate isomerase: HZ99_27060.
- 1,2-Dihydroxy-5-(methylthio)pent-1-en-3-one => 4-Methylthio-2-oxobutanoic acid. 1,2-Dihydroxy-5-(methylthio)pent-1-en-3-one + Oxygen <=> 4-Methylthio-2-oxobutanoic acid + Formate (R07364, EC 1.13.11.54). Catalysed by 1,2-dihydroxy-3-keto-5-methylthiopentene dioxygenase: HZ99_26890.
- 4-Methylthio-2-oxobutanoic acid => L-Methionine. 4-Methylthio-2-oxobutanoic acid + L-Glutamate <=> L-Methionine + 2-Oxoglutarate (R07396, EC 2.6.1.57). Catalysed by aromatic-amino-acid transaminase: HZ99_07670.
- L-Methionine => Methanethiol. L-Methionine + H2O <=> Methanethiol + Ammonia + 2-Oxobutanoate (R00654, EC 4.4.1.11). Catalysed by methionine-gamma-lyase: HZ99_06935.
- 5'-Methylthioadenosine => 5'-S-Methyl-5'-thioinosine. 5'-Methylthioadenosine + H2O <=> 5'-S-Methyl-5'-thioinosine + Ammonia (R09660, EC 3.5.4.31). Catalysed by 5-methylthioadenosine/S-adenosylhomocysteine deaminase: HZ99_27055.
- S-Adenosyl-L-methionine => N-Acyl-L-homoserine lactone + 5'-Methylthioadenosine. Acyl-[acyl-carrier protein] + S-Adenosyl-L-methionine <=> Acyl-carrier protein + 5'-Methylthioadenosine + N-Acyl-L-homoserine lactone (R08940, EC 2.3.1.184). Catalysed by acyl homoserine lactone synthase: HZ99_23355; acyl homoserine lactone synthase: HZ99_01160.
- 1,2-Dihydroxy-5-(methylthio)pent-1-en-3-one => 3-(Methylthio)propanoate. 1,2-Dihydroxy-5-(methylthio)pent-1-en-3-one + Oxygen <=> 3-(Methylthio)propanoate + Formate + CO (R07363, EC 1.13.11.53). Catalysed by 1,2-dihydroxy-3-keto-5-methylthiopentene dioxygenase: HZ99_26890.
- S-Inosyl-L-homocysteine => S-Adenosyl-L-homocysteine. S-Adenosyl-L-homocysteine + H2O <=> S-Inosyl-L-homocysteine + Ammonia (R00193, EC 3.5.4.28). Catalysed by 5-methylthioadenosine/S-adenosylhomocysteine deaminase: HZ99_27055.
- L-Homoserine => O-Acetyl-L-homoserine. Acetyl-CoA + L-Homoserine <=> CoA + O-Acetyl-L-homoserine (R01776, EC 2.3.1.31). Catalysed by homoserine O-acetyltransferase/O-succinyltransferase: metX.
- 2-Oxobutanoate <=> (S)-2-Aminobutanoate. (S)-2-Aminobutanoate + 2-Oxoglutarate <=> 2-Oxobutanoate + L-Glutamate (R10991, EC 2.6.1.42). Catalysed by branched-chain amino acid aminotransferase: HZ99_06330.
- (S)-2-Aminobutanoate => gamma-L-Glutamyl-L-2-aminobutyrate. ATP + L-Glutamate + (S)-2-Aminobutanoate <=> ADP + Orthophosphate + gamma-L-Glutamyl-L-2-aminobutyrate (R10993, EC 6.3.2.2). Catalysed by glutamate---cysteine ligase: HZ99_19375.
- O-Succinyl-L-homoserine => L-Homocysteine. O-Succinyl-L-homoserine + Hydrogen sulfide <=> L-Homocysteine + Succinate (R01288, EC 2.5.1.-). Catalysed by O-succinylhomoserine sulfhydrylase: HZ99_07505.
- L-Cysteine <=> Pyruvate. L-Cysteine + H2O <=> Hydrogen sulfide + Pyruvate + Ammonia (R00782, EC 4.4.1.13, 4.4.1.28). Catalysed by cysteine-S-conjugate beta-lyase: HZ99_04500; L-cysteine desulfidase: HZ99_24410.
- 3-Sulfino-L-alanine => 3-Sulfinylpyruvate. 3-Sulfino-L-alanine + 2-Oxoglutarate <=> 3-Sulfinylpyruvate + L-Glutamate (R02619, EC 2.6.1.1). Catalysed by aspartate aminotransferase: HZ99_25760.
- Mercaptopyruvate => Pyruvate. Mercaptopyruvate + Thioredoxin <=> Hydrogen sulfide + Pyruvate + Thioredoxin disulfide (R03105, EC 2.8.1.2). Catalysed by thiosulfate/3-mercaptopyruvate sulfurtransferase: HZ99_16025, HZ99_20595.
- L-Cysteine <=> Mercaptopyruvate. L-Cysteine + 2-Oxoglutarate <=> Mercaptopyruvate + Glutamate (R00896, EC 2.6.1.1). Catalysed by aspartate aminotransferase: HZ99_25760.
- L-Cysteate <=> 3-Sulfopyruvate. L-Cysteate + 2-Oxoglutarate <=> 3-Sulfopyruvate + L-Glutamate (R02433, EC 2.6.1.1). Catalysed by aspartate aminotransferase: HZ99_25760.
- L-Cysteine <=> D-Cysteine (R00903, EC 5.1.1.10). Catalysed by amino-acid racemase: HZ99_02460; amino-acid racemase: HZ99_15595.
- D-Cysteine => Pyruvate. D-Cysteine + H2O <=> Hydrogen sulfide + Ammonia + Pyruvate (R01874, EC 4.4.1.15). Catalysed by D-cysteine desulfhydrase: HZ99_19340.
- L-Cystine => Thiocysteine. L-Cystine + H2O <=> Pyruvate + Ammonia + Thiocysteine (R02408, EC 4.4.1.13). Catalysed by cysteine-S-conjugate beta-lyase: HZ99_04500.
- L-Serine => Dehydroalanine. L-Serine <=> Dehydroalanine + H2O (R00590, EC 4.3.1.17). Catalysed by L-serine dehydratase: HZ99_10505, HZ99_15485, HZ99_23120.
- O-Phospho-L-serine <=> 3-Phosphonooxypyruvate. O-Phospho-L-serine + 2-Oxoglutarate <=> 3-Phosphonooxypyruvate + L-Glutamate (R04173, EC 2.6.1.52). Catalysed by phosphoserine aminotransferase: HZ99_27070.
- 3-Phosphonooxypyruvate <=> 3-Phospho-D-glycerate. 3-Phospho-D-glycerate + NAD+ <=> 3-Phosphonooxypyruvate + NADH + H+ (R01513, EC 1.1.1.95). Catalysed by D-3-phosphoglycerate dehydrogenase / 2-oxoglutarate reductase: HZ99_16215.
- O-Phospho-L-serine => L-Cysteine. O-Phospho-L-serine + Hydrogen sulfide <=> L-Cysteine + Orthophosphate (R07274, EC 2.5.1.47). Catalysed by cysteine synthase: HZ99_08620, HZ99_25330.
- O-Acetyl-L-serine => S-Sulfo-L-cysteine. O-Acetyl-L-serine + Thiosulfate <=> S-Sulfo-L-cysteine + Acetate (R03132, EC 2.5.1.144). Catalysed by S-sulfo-L-cysteine synthase (O-acetyl-L-serine-dependent): HZ99_25530.
- L-Methionine S-oxide => L-Methionine. L-Methionine + Thioredoxin disulfide + H2O <=> L-Methionine S-oxide + Thioredoxin (R02025, EC 1.8.4.14). Catalysed by L-methionine (R)-S-oxide reductase: HZ99_27510.

Modules complete in this genome
- Cysteine biosynthesis, serine => cysteine (M00021)
